glyoxylate cycle in Flavonifractor plautii
Subsystem of YL31 (AGStecher/OMM12-Resource), a genome-scale metabolic model of Flavonifractor plautii. It holds 8 reactions and 2 genes.

1. acetyl-CoA:oxaloacetate C-acetyltransferase (thioester-hydrolysing) (rxn00256_c0), EC 2.3.3.3, 2.3.3.16, 2.3.3.1, 4.1.3.7
   H2O + Acetyl-CoA + Oxaloacetate → H+ + CoA + Citrate  (cytosol)
   Genes: QQR06622_1
   KEGG R00351; MetaNetX MNXR96920

2. citrate hydroxymutase (rxn00973_c0), EC 4.2.1.3, 4.2.1.4
   Citrate ⇌ Isocitrate  (cytosol)
   Genes: QQR05661_1
   KEGG R01324; MetaNetX MNXR95384

3. isocitrate hydro-lyase (cis-aconitate-forming) (rxn01388_c0), EC 4.2.1.3, 4.2.1.4
   Isocitrate ⇌ H2O + cis-Aconitate  (cytosol)
   Genes: QQR05661_1
   KEGG R01900; MetaNetX MNXR95387

4. citrate hydro-lyase (cis-aconitate-forming) (rxn00974_c0), EC 4.2.1.3, 4.2.1.4
   Citrate ⇌ H2O + cis-Aconitate  (cytosol)
   Genes: QQR05661_1
   KEGG R01325; MetaNetX MNXR95386

5. isocitrate hydro-lyase (cis-aconitate-forming) (rxn15280_c0), EC 4.2.1.3, 4.2.1.4
   D-threo-Isocitric acid ⇌ H2O + cis-Aconitate  (cytosol)
   Genes: QQR05661_1

6. isocitrate hydro-lyase (cis-aconitate-forming) (rxn15281_c0), EC 4.2.1.3, 4.2.1.4
   D-erythro-Isocitric acid ⇌ H2O + cis-Aconitate  (cytosol)
   Genes: QQR05661_1

7. citrate hydroxymutase (rxn15171_c0), EC 4.2.1.3, 4.2.1.4
   Citrate ⇌ D-threo-Isocitric acid  (cytosol)
   Genes: QQR05661_1

8. citrate hydroxymutase (rxn15172_c0), EC 4.2.1.3, 4.2.1.4
   Citrate ⇌ D-erythro-Isocitric acid  (cytosol)
   Genes: QQR05661_1